One subsystem of Generic genome-scale metabolic model of Homo sapiens (QuantitativeBiology/ai-hackathon-humangem), a genome-scale metabolic model of Homo sapiens: 16 reactions and 10 genes.

1. xylitol:NADP+ oxidoreductase, EC 1.1.1.21
   D-xylose + H+ + NADPH <-> NADP+ + xylitol  (cytosol)
   Genes: AKR1B1

2. xylitol:NAD oxidoreductase, EC 1.1.1.15
   NAD+ + xylitol -> H+ + L-xylulose + NADH  (cytosol)
   Evidence: PMID 13373783

3. Xylitol:NADP+ 4-oxidoreductase (L-xylulose-forming), EC 1.1.1.10
   H+ + L-xylulose + NADPH -> NADP+ + xylitol  (cytosol)
   Genes: DCXR
   Evidence: PMID 28341, 4397414, 6821187

4. xylitol:NAD+ 2-oxidoreductase (D-xylulose-forming), EC 1.1.1.9
   NAD+ + xylitol -> D-xylulose + H+ + NADH  (cytosol)
   Genes: SORD

5. ATP:D-xylulose 5-phosphotransferase, EC 2.7.1.17
   ADP + D-xylulose-5-phosphate + H+ <-> ATP + D-xylulose  (cytosol)
   Genes: XYLB

6. L-arabinitol:NAD+ 4-oxidoreductase (L-xylulose-forming)
   H+ + L-xylulose + NADH <-> L-arabitol + NAD+  (cytosol)

7. 3-Dehydro-L-gulonate carboxy-lyase
   3-dehydro-L-gulonate + H+ <-> CO2 + L-xylulose  (cytosol)

8. D-xylose:NADP+ 1-oxidoreductase, EC 1.1.1.179
   D-xylose + NADP+ -> D-xylonolactone + H+ + NADPH  (cytosol)
   Genes: DHDH

9. L-Arabitol:NADP+ 1-oxidoreductase, EC 1.1.1.21, 1.1.1.2
   H+ + L-arabinose + NADPH -> L-arabitol + NADP+  (cytosol)
   Genes: AKR7A2 or AKR1B1 or AKR1A1

10. L-gulonate:NADP+ 6-oxidoreductase, EC 1.1.1.19, 1.1.1.2
   glucuronate + H+ + NADPH <-> L-gulonate + NADP+  (endoplasmic reticulum)
   Genes: AKR1A1

11. L-Gulonate:NAD+ 3-oxidoreductase, EC 1.1.1.45
   3-dehydro-L-gulonate + H+ + NADH <-> L-gulonate + NAD+  (cytosol)
   Genes: CRYL1

12. L-gulonate:NADP+ 6-oxidoreductase, EC 1.1.1.2
   glucuronate + H+ + NADPH <-> L-gulonate + NADP+  (cytosol)
   Genes: AKR1A1
   Evidence: PMID 1748675

13. ATP:D-ribulose 5-phosphotransferase, EC 2.7.1.15
   ATP + D-ribulose -> ADP + H+ + ribulose-5-phosphate  (cytosol)
   Genes: RBKS

14. ALG5 dolichyl-phosphate beta-glucosyltransferase (UDP-glucuronate), EC 2.4.1.117
   H2O + UDP-glucuronate -> D-glucuronate 1-phosphate + 2 H+ + UMP  (cytosol)
   Genes: ALG5

15. D-glucuronate 1-phosphate hydrolysis
   D-glucuronate 1-phosphate + H2O -> glucuronate + Pi  (cytosol)

16. UDP-glucuronate glucuronohydrolase, EC 4.1.1.35
   H2O + UDP-glucuronate -> glucuronate + H+ + UDP  (cytosol)

Genes: DCXR, AKR1B1, SORD, DHDH, XYLB, AKR1A1, AKR7A2, CRYL1, RBKS, ALG5

Subsystem: Pentose and glucuronate interconversions